Pathway: Sulfur cycle - Staphylococcus condimenti
KEGG pathway scv01320
Organism: Staphylococcus condimenti (Prokaryotes > Bacteria > Bacilli > Staphylococcus)
The steps and any description are KEGG's general ones. This genome's genes are matched to them by orthology.
Class: Pathway map

## Assimilatory sulfate reduction, sulfate => H2S (module M00176, complete in this genome)
1. Sulfate => Adenylyl sulfate. ATP + Sulfate <=> Diphosphate + Adenylyl sulfate (R00529, EC 2.7.7.4). Catalysed by sulfate adenylyltransferase: sat (A4G25_07420).
2. Adenylyl sulfate => 3'-Phosphoadenylyl sulfate. ATP + Adenylyl sulfate <=> ADP + 3'-Phosphoadenylyl sulfate (R00509, EC 2.7.1.25). Catalysed by adenylylsulfate kinase: A4G25_07415.
3. 3'-Phosphoadenylyl sulfate => Sulfite. Thioredoxin + 3'-Phosphoadenylyl sulfate <=> Thioredoxin disulfide + Sulfite + Adenosine 3',5'-bisphosphate (R02021, EC 1.8.4.8). Catalysed by phosphoadenosine phosphosulfate reductase: A4G25_07445.
4. Sulfite => Hydrogen sulfide. Hydrogen sulfide + 3 NADP+ + 3 H2O <=> Sulfite + 3 NADPH + 3 H+ (R00858, EC 1.8.1.2). Catalysed by sulfite reductase (NADPH) flavoprotein alpha-component: A4G25_07440; sulfite reductase (NADPH) hemoprotein beta-component: A4G25_07435.

## Further reactions
* Hydrogen sulfide => L-Cysteine. O-Acetyl-L-serine + Hydrogen sulfide <=> L-Cysteine + Acetate (R00897, EC 2.5.1.47). Catalysed by cysteine synthase: A4G25_06925.

## Other genes on the map
* A4G25_05925: DoxX family protein [K16937; EC 1.8.5.2]

## Modules complete in this genome
* Cysteine biosynthesis, serine => cysteine (M00021)
* Assimilatory sulfate reduction, sulfate => H2S (M00176)
